One subsystem of 82135.15 (emmamglass/ProbioticsAndWomensHealth), a genome-scale metabolic model of Fannyhessea vaginae: 3 reactions and 8 genes.
The model file names no subsystems; reactions are grouped by the subsystem or pathway that their identifiers have in BiGG, VMH, KEGG or MetaCyc, so a group may be only a fragment of its pathway.
Gene identifiers with a prefix, such as cfk:CFRA_10750, appear to be sequence matches in KEGG and can belong to other species.

- Selenate + ATP ⇌ Adenylylselenate + PPi in the cytosol. ATP:selenate adenylyltransferase (EC 2.7.7.4), encoded by cfk:CFRA_10750 or ssam:E3D00_04020 or aoz:HUE56_19560 or nio:NITINOP_1277 or ckl:CKL_1795.
- Selenite + 3 NADPH + 4 H+ ⇌ Selenide + 3 H2O + 3 NADP in the cytosol. Hydrogen selenide:NADP+ oxidoreductase (EC 1.8.1.-, 1.8.1.9), encoded by msp:Mspyr1_52030 or apv:Apar_0907 or ols:Olsu_0945.
- Methylselenic acid + 2 NADPH + 3 H+ ⇌ Methaneselenol + 2 H2O + 2 NADP in the cytosol. methaneselenol:NADP+ oxidoreductase (EC 1.8.1.9), encoded by msp:Mspyr1_52030 or apv:Apar_0907 or ols:Olsu_0945.

Subsystem: Selenocompound metabolism